Valine, leucine, and isoleucine metabolism in Bacillus subtilis subsp. subtilis str. 168
Subsystem of ih1_transposed_filled_constrained (YahyaFarooqi/AntiGEM), a genome-scale metabolic model of Bacillus subtilis subsp. subtilis str. 168. It holds 15 reactions and 14 genes.
The model file names no subsystems; reactions are grouped by the subsystem or pathway that their identifiers have in BiGG, VMH, KEGG or MetaCyc, so a group may be only a fragment of its pathway.

1. Acyl CoA dehydrogenase  isobutyryl CoA, EC 1.3.99.2
   2 Isobutyryl-CoA + O2 -> 2 2-Methylprop-2-enoyl-CoA + 2 H2O  (cytosol)
   Genes: ydbM [BSU04520] or ldeJ [BSU18260] or fadE [BSU32820]

2. Dihydroxy-acid dehydratase (2,3-dihydroxy-3-methylbutanoate), EC 4.2.1.9
   (R)-2,3-Dihydroxy-3-methylbutanoate -> 3-Methyl-2-oxobutanoate + H2O  (cytosol)
   Genes: ilvD [BSU21870]

3. 2-isopropylmalate synthase, EC 2.3.3.13
   3-Methyl-2-oxobutanoate + Acetyl-CoA + H2O -> 3-Carboxy-3-hydroxy-4-methylpentanoate + CoA + H+  (cytosol)
   Genes: leuA [BSU28280]

4. 2-isopropylmalate hydratase, EC 4.2.1.33
   2-Isopropylmaleate + H2O <-> 3-Carboxy-3-hydroxy-4-methylpentanoate  (cytosol)
   Genes: leuC [BSU28260] and leuD [BSU28250]

5. Valine transaminase, EC 2.6.1.42, 2.6.1.6
   2-Oxoglutarate + L-Valine <-> 3-Methyl-2-oxobutanoate + L-Glutamate  (cytosol)
   Genes: ilvK [BSU38550] or ilvE [BSU02390]

6. Isoleucine transaminase, EC 2.6.1.42
   2-Oxoglutarate + L-Isoleucine <-> (S)-3-Methyl-2-oxopentanoate + L-Glutamate  (cytosol)
   Genes: ilvE [BSU02390] or ilvK [BSU38550]

7. Leucine transaminase, EC 2.6.1.42, 2.6.1.6, 2.6.1.67
   2-Oxoglutarate + L-Leucine <-> 4-Methyl-2-oxopentanoate + L-Glutamate  (cytosol)
   Genes: ilvK [BSU38550] or ilvE [BSU02390]

8. 3-isopropylmalate dehydrogenase, EC 1.1.1.85
   3-Carboxy-2-hydroxy-4-methylpentanoate + NAD+ -> 3-Carboxy-4-methyl-2-oxopentanoate + H+ + NADH  (cytosol)
   Genes: leuB [BSU28270]

9. 2-Oxo-4-methyl-3-carboxypentanoate decarboxylation, EC 1.1.1.85
   3-Carboxy-4-methyl-2-oxopentanoate + H+ -> 4-Methyl-2-oxopentanoate + CO2  (cytosol)

10. 3-isopropylmalate dehydratase, EC 4.2.1.33
   3-Carboxy-2-hydroxy-4-methylpentanoate <-> 2-Isopropylmaleate + H2O  (cytosol)
   Genes: leuC [BSU28260] and leuD [BSU28250]

11. Ketol-acid reductoisomerase (2,3-dihydroxy-3-methylbutanoate), EC 1.1.1.86, 1.1.1.383
   (R)-2,3-Dihydroxy-3-methylbutanoate + NADP+ <-> (S)-2-Acetolactate + H+ + NADPH  (cytosol)
   Genes: ilvC [BSU28290]

12. Acetolactate synthase, EC 2.2.1.6
   H+ + 2 Pyruvate -> (S)-2-Acetolactate + CO2  (cytosol)
   Genes: (ilvB [BSU28310] and ilvH [BSU28300]) or alsS [BSU36010]

13. 2-aceto-2-hydroxybutanoate synthase, EC 2.2.1.6
   2-Oxobutanoate + H+ + Pyruvate -> (S)-2-Aceto-2-hydroxybutanoate + CO2  (cytosol)
   Genes: alsS [BSU36010] or (ilvB [BSU28310] and ilvH [BSU28300])

14. Ketol-acid reductoisomerase (2-Acetolactate), EC 1.1.1.86
   (S)-2-Aceto-2-hydroxybutanoate + H+ + NADPH <-> (R)-2,3-Dihydroxy-3-methylpentanoate + NADP+  (cytosol)
   Genes: ilvC [BSU28290]

15. Dihydroxy-acid dehydratase (2,3-dihydroxy-3-methylpentanoate), EC 4.2.1.9
   (R)-2,3-Dihydroxy-3-methylpentanoate -> (S)-3-Methyl-2-oxopentanoate + H2O  (cytosol)
   Genes: ilvD [BSU21870]